KBase model GCF_000830885.1: Glycerophospholipid metabolism
Organism: Dehalococcoides mccartyi CG5
69 reactions and 7 genes.
The model file names no subsystems; reactions are grouped by the subsystem or pathway that their identifiers have in BiGG, VMH, KEGG or MetaCyc, so a group may be only a fragment of its pathway.

1. Lysophospholipase L1 (2-acylglycerophosphoethanolamine, n-C16:1) (periplasm), EC 3.1.1.5
   H2O + 1-Acyl-sn-glycero-3-phosphoethanolamine hexadec-9-enoyl ⇌ H+ + Glycerophosphoethanolamine + hexadecenoate  (cytosol)
   Genes: X794_RS00675

2. Lysophospholipase L2 (2-acylglycerophosphoethanolamine, n-C12:0), EC 3.1.1.5
   H2O + 2-Acyl-sn-glycero-3-phosphoethanolamine dodecanoyl ⇌ H+ + Glycerophosphoethanolamine + ddca  (cytosol)
   Genes: X794_RS00675

3. Lysophospholipase L1 (2-acylglycerophosphoethanolamine, n-C18:1) (periplasm), EC 3.1.1.5
   H2O + L-2-Lysophosphatidylethanolamine ⇌ H+ + Glycerophosphoethanolamine + octadecenoate  (cytosol)
   Genes: X794_RS00675

4. Lysophospholipase L2 (2-acylglycerophosphoethanolamine, n-C16:0), EC 3.1.1.5
   H2O + 2-Acyl-sn-glycero-3-phosphoethanolamine (n-C16:0) ⇌ H+ + Palmitate + Glycerophosphoethanolamine  (cytosol)
   Genes: X794_RS00675

5. Lysophospholipase L1 (2-acylglycerophosphotidate, n-C16:0) (periplasm), EC 3.1.1.5
   H2O + 1-hexadecanoyl-sn-glycerol 3-phosphate ⇌ 2 H+ + Glycerol-3-phosphate + Palmitate  (cytosol)
   Genes: X794_RS00675

6. Lysophospholipase L2 (2-acylglycerophosphotidate, n-C12:0), EC 3.1.1.5
   H2O + 2-dodecanoyl-sn-glycerol 3-phosphate ⇌ 2 H+ + Glycerol-3-phosphate + ddca  (cytosol)
   Genes: X794_RS00675

7. Lysophospholipase L1 (2-acylglycerophosphotidate, n-C12:0) (periplasm), EC 3.1.1.5
   H2O + 1-dodecanoyl-sn-glycerol 3-phosphate ⇌ H+ + Glycerol-3-phosphate + ddca  (cytosol)
   Genes: X794_RS00675

8. Lysophospholipase L2 (2-acylglycerophosphotidate, n-C18:1), EC 3.1.1.5
   H2O + 2-octadec-11-enoyl-sn-glycerol 3-phosphate ⇌ 2 H+ + Glycerol-3-phosphate + octadecenoate  (cytosol)
   Genes: X794_RS00675

9. Lysophospholipase L1 (2-acylglycerophosphotidate, n-C18:1) (periplasm), EC 3.1.1.5
   H2O + 1-octadec-11-enoyl-sn-glycerol 3-phosphate ⇌ 2 H+ + Glycerol-3-phosphate + octadecenoate  (cytosol)
   Genes: X794_RS00675

10. sn-Glycerol-3-phosphate:NADP+ 2-oxidoreductase, EC 1.1.1.94
   NADP + Glycerol-3-phosphate ⇌ NADPH + H+ + Glycerone-phosphate  (cytosol)
   Genes: X794_RS05795
   KEGG R00844

11. sn-Glycerol-3-phosphate:NAD+ 2-oxidoreductase, EC 1.1.1.8, 1.1.1.94
   NAD + Glycerol-3-phosphate ⇌ NADH + H+ + Glycerone-phosphate  (cytosol)
   Genes: X794_RS05795
   KEGG R00842

12. glycerol-3-phosphate acyltransferase (C18:0), EC 2.3.1.15
   H+ + Glycerol-3-phosphate + Octadecanoyl-ACP → ACP + 1-octadecanoyl-sn-glycerol 3-phosphate  (cytosol)
   Genes: X794_RS06030 and X794_RS02060 and X794_RS05790

13. Lysophospholipase L1 (2-acylglycerophosphotidate, n-C18:0) (periplasm), EC 3.1.1.5
   H2O + 1-octadecanoyl-sn-glycerol 3-phosphate ⇌ H+ + Glycerol-3-phosphate + ocdca  (cytosol)
   Genes: X794_RS00675

14. Phosphatidylglycerol synthase (n-C16:0), EC 2.7.8.5
   Glycerol-3-phosphate + CDP-1,2-dihexadecanoylglycerol ⇌ CMP + Phosphatidylglycerophosphate dihexadecanoyl  (cytosol)
   Genes: X794_RS04140

15. Phosphatidylglycerol synthase (n-C18:1), EC 2.7.8.5
   Glycerol-3-phosphate + CDP-1,2-dioctadec-11-enoylglycerol ⇌ CMP + Phosphatidylglycerophosphate dioctadec-11-enoyl  (cytosol)
   Genes: X794_RS04140

16. Lysophospholipase L2 (2-acylglycerophosphotidate, n-C18:0), EC 3.1.1.5
   H2O + 2-octadecanoyl-sn-glycerol 3-phosphate ⇌ 2 H+ + Glycerol-3-phosphate + ocdca  (cytosol)
   Genes: X794_RS00675

17. Lysophospholipase L2 (2-acylglycerophosphotidate, n-C16:1), EC 3.1.1.5
   H2O + 2-hexadec-9-enoyl-sn-glycerol 3-phosphate ⇌ 2 H+ + Glycerol-3-phosphate + hexadecenoate  (cytosol)
   Genes: X794_RS00675

18. glycerol-3-phosphate acyltransferase (C12:0), EC 2.3.1.15
   Glycerol-3-phosphate + Dodecanoyl-ACP → ACP + 1-dodecanoyl-sn-glycerol 3-phosphate  (cytosol)
   Genes: X794_RS06030 and X794_RS02060 and X794_RS05790

19. Phosphatidylglycerol synthase (n-C18:0), EC 2.7.8.5
   Glycerol-3-phosphate + CDP-1,2-dioctadecanoylglycerol ⇌ CMP + Phosphatidylglycerophosphate dioctadecanoyl  (cytosol)
   Genes: X794_RS04140

20. Lysophospholipase L2 (2-acylglycerophosphotidate, n-C16:0), EC 3.1.1.5
   H2O + 2-hexadecanoyl-sn-glycerol 3-phosphate ⇌ 2 H+ + Glycerol-3-phosphate + Palmitate  (cytosol)
   Genes: X794_RS00675

21. glycerol-3-phosphate acyltransferase (C14:0), EC 2.3.1.15
   Glycerol-3-phosphate + Myristoyl-ACP → ACP + 1-tetradecanoyl-sn-glycerol 3-phosphate  (cytosol)
   Genes: X794_RS06030 and X794_RS02060 and X794_RS05790

22. Lysophospholipase L1 (2-acylglycerophosphotidate, n-C14:0) (periplasm), EC 3.1.1.5
   H2O + 1-tetradecanoyl-sn-glycerol 3-phosphate ⇌ H+ + Glycerol-3-phosphate + Myristic acid  (cytosol)
   Genes: X794_RS00675

23. glycerol-3-phosphate acyltransferase (C18:1), EC 2.3.1.15
   2 H+ + Glycerol-3-phosphate + Octadecenoyl-ACP → ACP + 1-octadec-11-enoyl-sn-glycerol 3-phosphate  (cytosol)
   Genes: X794_RS06030 and X794_RS02060 and X794_RS05790

24. Phosphatidylglycerol synthase (n-C14:1), EC 2.7.8.5
   Glycerol-3-phosphate + CDP-1,2-ditetradec-7-enoylglycerol ⇌ CMP + Phosphatidylglycerophosphate ditetradec-7-enoyl  (cytosol)
   Genes: X794_RS04140

25. Lysophospholipase L2 (2-acylglycerophosphotidate, n-C14:0), EC 3.1.1.5
   H2O + 2-tetradecanoyl-sn-glycerol 3-phosphate ⇌ 2 H+ + Glycerol-3-phosphate + Myristic acid  (cytosol)
   Genes: X794_RS00675

26. glycerol-3-phosphate acyltransferase (C14:1), EC 2.3.1.15
   2 H+ + Glycerol-3-phosphate + Tetradecenoyl-ACP → ACP + 1-tetradec-7-enoyl-sn-glycerol 3-phosphate  (cytosol)
   Genes: X794_RS06030 and X794_RS02060 and X794_RS05790

27. Lysophospholipase L1 (2-acylglycerophosphotidate, n-C14:1) (periplasm), EC 3.1.1.5
   H2O + 1-tetradec-7-enoyl-sn-glycerol 3-phosphate → 2 H+ + Glycerol-3-phosphate + tetradecenoate  (cytosol)
   Genes: X794_RS00675

28. Phosphatidylglycerol synthase (n-C14:0), EC 2.7.8.5
   Glycerol-3-phosphate + CDP-1,2-ditetradecanoylglycerol ⇌ CMP + Phosphatidylglycerophosphate ditetradecanoyl  (cytosol)
   Genes: X794_RS04140

29. glycerol-3-phosphate acyltransferase (C16:1), EC 2.3.1.15
   2 H+ + Glycerol-3-phosphate + Hexadecenoyl-ACP → ACP + 1-hexadec-9-enoyl-sn-glycerol 3-phosphate  (cytosol)
   Genes: X794_RS06030 and X794_RS02060 and X794_RS05790

30. Lysophospholipase L1 (2-acylglycerophosphotidate, n-C16:1) (periplasm), EC 3.1.1.5
   H2O + 1-hexadec-9-enoyl-sn-glycerol 3-phosphate ⇌ 2 H+ + Glycerol-3-phosphate + hexadecenoate  (cytosol)
   Genes: X794_RS00675

31. glycerol-3-phosphate acyltransferase (C16:0), EC 2.3.1.15
   2 H+ + Glycerol-3-phosphate + Palmitoyl-ACP → ACP + 1-hexadecanoyl-sn-glycerol 3-phosphate  (cytosol)
   Genes: X794_RS06030 and X794_RS02060 and X794_RS05790

32. Phosphatidylglycerol synthase (n-C12:0), EC 2.7.8.5
   Glycerol-3-phosphate + CDP-1,2-didodecanoylglycerol ⇌ CMP + Phosphatidylglycerophosphate didodecanoyl  (cytosol)
   Genes: X794_RS04140

33. Phosphatidylglycerol synthase (n-C16:1), EC 2.7.8.5
   Glycerol-3-phosphate + CDP-1,2-dihexadec-9-enoylglycerol ⇌ CMP + Phosphatidylglycerophosphate dihexadec-9-enoyl  (cytosol)
   Genes: X794_RS04140

34. sn-Glycero-3-phosphoethanolamine glycerophosphohydrolase, EC 3.1.4.2, 3.1.4.46
   H+ + Glycerol-3-phosphate + Aminoethanol → H2O + Glycerophosphoethanolamine  (cytosol)
   KEGG R01470

35. Lysophospholipase L2 (2-acylglycerophosphoethanolamine, n-C18:1), EC 3.1.1.5
   H2O + 2-Acyl-sn-glycero-3-phosphoethanolamine octadec-11-enoyl ⇌ H+ + Glycerophosphoethanolamine + octadecenoate  (cytosol)
   Genes: X794_RS00675

36. Lysophospholipase L2 (2-acylglycerophosphoethanolamine, n-C14:0), EC 3.1.1.5
   H2O + 2-Acyl-sn-glycero-3-phosphoethanolamine tetradecanoyl ⇌ H+ + Glycerophosphoethanolamine + Myristic acid  (cytosol)
   Genes: X794_RS00675

37. Lysophospholipase L2 (2-acylglycerophosphoethanolamine, n-C18:0), EC 3.1.1.5
   H2O + 2-Acyl-sn-glycero-3-phosphoethanolamine (n-C18:0) ⇌ H+ + Glycerophosphoethanolamine + ocdca  (cytosol)
   Genes: X794_RS00675

38. Lysophospholipase L1 (2-acylglycerophosphoethanolamine, n-C14:0) (periplasm), EC 3.1.1.5
   H2O + 1-Acyl-sn-glycero-3-phosphoethanolamine tetradecanoyl ⇌ H+ + Glycerophosphoethanolamine + Myristic acid  (cytosol)
   Genes: X794_RS00675

39. Lysophospholipase L1 (2-acylglycerophosphoethanolamine, n-C12:0) (periplasm), EC 3.1.1.5
   H2O + 1-Acyl-sn-glycero-3-phosphoethanolamine dodecanoyl ⇌ H+ + Glycerophosphoethanolamine + ddca  (cytosol)
   Genes: X794_RS00675

40. Lysophospholipase L1 (2-acylglycerophosphoethanolamine, n-C16:0) (periplasm), EC 3.1.1.5
   H2O + 1-Acyl-sn-glycero-3-phosphoethanolamine hexadecanoyl ⇌ H+ + Palmitate + Glycerophosphoethanolamine  (cytosol)
   Genes: X794_RS00675

41. Lysophospholipase L1 (2-acylglycerophosphoglycerol, n-C16:0) (periplasm), EC 3.1.1.5
   H2O + 1-Acyl-sn-glycero-3-phosphoglycerol hexadecanoyl ⇌ H+ + Palmitate + Glycerophosphoglycerol  (cytosol)
   Genes: X794_RS00675

42. Lysophospholipase L2 (2-acylglycerophosphoglycerol, n-C16:0), EC 3.1.1.5
   H2O + 2-Acyl-sn-glycero-3-phosphoglycerol hexadecanoyl ⇌ H+ + Palmitate + Glycerophosphoglycerol  (cytosol)
   Genes: X794_RS00675

43. Lysophospholipase L1 (2-acylglycerophosphoglycerol, n-C16:1) (periplasm), EC 3.1.1.5
   H2O + 1-Acyl-sn-glycero-3-phosphoglycerol hexadec-9-enoyl ⇌ H+ + Glycerophosphoglycerol + hexadecenoate  (cytosol)
   Genes: X794_RS00675

44. Lysophospholipase L2 (2-acylglycerophosphoglycerol, n-C12:0), EC 3.1.1.5
   H2O + 2-Acyl-sn-glycero-3-phosphoglycerol dodecanoyl ⇌ H+ + ddca + Glycerophosphoglycerol  (cytosol)
   Genes: X794_RS00675

45. Lysophospholipase L1 (2-acylglycerophosphoglycerol, n-C12:0) (periplasm), EC 3.1.1.5
   H2O + 1-Acyl-sn-glycero-3-phosphoglycerol dodecanoyl ⇌ H+ + ddca + Glycerophosphoglycerol  (cytosol)
   Genes: X794_RS00675

46. Lysophospholipase L1 (2-acylglycerophosphoglycerol, n-C18:0) (periplasm), EC 3.1.1.5
   H2O + 1-Acyl-sn-glycero-3-phosphoglycerol octadecanoyl ⇌ H+ + ocdca + Glycerophosphoglycerol  (cytosol)
   Genes: X794_RS00675

47. Lysophospholipase L2 (2-acylglycerophosphoglycerol, n-C18:0), EC 3.1.1.5
   H2O + 2-Acyl-sn-glycero-3-phosphoglycerol octadecanoyl ⇌ H+ + ocdca + Glycerophosphoglycerol  (cytosol)
   Genes: X794_RS00675

48. Phospholipase A1 (phosphatidylethanolamine, n-C18:0) (periplasm), EC 3.1.1.32
   H+ + ocdca + 2-Acyl-sn-glycero-3-phosphoethanolamine (n-C18:0) → H2O + phosphatidylethanolamine dioctadecanoyl  (cytosol)

49. Phospholipase A2 (phosphatidylglycerol, n-C18:0) (periplasm), EC 3.1.1.4
   H+ + ocdca + 1-Acyl-sn-glycero-3-phosphoglycerol octadecanoyl → H2O + Phosphatidylglycerol dioctadecanoyl  (cytosol)

50. Lysophospholipase L1 (2-acylglycerophosphoglycerol, n-C14:1) (periplasm), EC 3.1.1.5
   H2O + 1-Acyl-sn-glycero-3-phosphoglycerol tetradec-7-enoyl ⇌ H+ + Glycerophosphoglycerol + tetradecenoate  (cytosol)
   Genes: X794_RS00675

51. Lysophospholipase L2 (2-acylglycerophosphoglycerol, n-C14:0), EC 3.1.1.5
   H2O + 2-Acyl-sn-glycero-3-phosphoglycerol tetradecanoyl ⇌ H+ + Glycerophosphoglycerol + Myristic acid  (cytosol)
   Genes: X794_RS00675

52. Lysophospholipase L2 (2-acylglycerophosphoglycerol, n-C18:1), EC 3.1.1.5
   H2O + 2-Acyl-sn-glycero-3-phosphoglycerol octadec-11-enoyl ⇌ H+ + Glycerophosphoglycerol + octadecenoate  (cytosol)
   Genes: X794_RS00675

53. Lysophospholipase L1 (2-acylglycerophosphoglycerol, n-C14:0) (periplasm), EC 3.1.1.5
   H2O + 1-Acyl-sn-glycero-3-phosphoglycerol tetradecanoyl ⇌ H+ + Glycerophosphoglycerol + Myristic acid  (cytosol)
   Genes: X794_RS00675

54. Lysophospholipase L1 (2-acylglycerophosphoglycerol, n-C18:1) (periplasm), EC 3.1.1.5
   H2O + 1-Acyl-sn-glycero-3-phosphoglycerol octadec-11-enoyl ⇌ H+ + Glycerophosphoglycerol + octadecenoate  (cytosol)
   Genes: X794_RS00675

55. Lysophospholipase L2 (2-acylglycerophosphoglycerol, n-C16:1), EC 3.1.1.5
   H2O + 2-Acyl-sn-glycero-3-phosphoglycerol hexadec-9-enoyl ⇌ H+ + Glycerophosphoglycerol + hexadecenoate  (cytosol)
   Genes: X794_RS00675

56. Lysophospholipase L2 (2-acylglycerophosphoethanolamine, n-C16:1), EC 3.1.1.5
   H2O + 2-Acyl-sn-glycero-3-phosphoethanolamine hexadec-9-enoyl ⇌ H+ + Glycerophosphoethanolamine + hexadecenoate  (cytosol)
   Genes: X794_RS00675

57. Lysophospholipase L1 (2-acylglycerophosphoethanolamine, n-C14:1) (periplasm), EC 3.1.1.5
   H2O + 1-Acyl-sn-glycero-3-phosphoethanolamine tetradec-7-enoyl ⇌ H+ + Glycerophosphoethanolamine + tetradecenoate  (cytosol)
   Genes: X794_RS00675

58. Glycerophosphodiester phosphodiesterase (Glycerophosphoglycerol), EC 3.1.4.46
   H+ + Glycerol-3-phosphate + Glycerol → H2O + Glycerophosphoglycerol  (cytosol)

59. CDP-diacylglycerol synthetase (n-C14:1), EC 2.7.7.41
   CTP + 1,2-ditetradec-7-enoyl-sn-glycerol 3-phosphate ⇌ PPi + H+ + CDP-1,2-ditetradec-7-enoylglycerol  (cytosol)
   Genes: X794_RS01245

60. CDP-diacylglycerol synthetase (n-C18:0), EC 2.7.7.41
   CTP + 1,2-dioctadecanoyl-sn-glycerol 3-phosphate ⇌ PPi + H+ + CDP-1,2-dioctadecanoylglycerol  (cytosol)
   Genes: X794_RS01245

61. CDP-diacylglycerol synthetase (n-C12:0), EC 2.7.7.41
   CTP + 1,2-didodecanoyl-sn-glycerol 3-phosphate ⇌ PPi + H+ + CDP-1,2-didodecanoylglycerol  (cytosol)
   Genes: X794_RS01245

62. CDP-diacylglycerol synthetase (n-C16:1), EC 2.7.7.41
   CTP + 1,2-dihexadec-9-enoyl-sn-glycerol 3-phosphate ⇌ PPi + H+ + CDP-1,2-dihexadec-9-enoylglycerol  (cytosol)
   Genes: X794_RS01245

63. Lysophospholipase L2 (2-acylglycerophosphoglycerol, n-C14:1), EC 3.1.1.5
   H2O + 2-Acyl-sn-glycero-3-phosphoglycerol tetradec-7-enoyl → H+ + Glycerophosphoglycerol + tetradecenoate  (cytosol)
   Genes: X794_RS00675

64. Lysophospholipase L2 (2-acylglycerophosphoethanolamine, n-C14:1), EC 3.1.1.5
   H2O + 2-Acyl-sn-glycero-3-phosphoethanolamine tetradec-7-enoyl → H+ + Glycerophosphoethanolamine + tetradecenoate  (cytosol)
   Genes: X794_RS00675

65. CDP-diacylglycerol synthetase (n-C18:1), EC 2.7.7.41
   CTP + 1,2-dioctadec-11-enoyl-sn-glycerol 3-phosphate ⇌ PPi + H+ + CDP-1,2-dioctadec-11-enoylglycerol  (cytosol)
   Genes: X794_RS01245

66. CDP-diacylglycerol synthetase (n-C16:0), EC 2.7.7.41
   CTP + 1,2-dihexadecanoyl-sn-glycerol 3-phosphate ⇌ PPi + H+ + CDP-1,2-dihexadecanoylglycerol  (cytosol)
   Genes: X794_RS01245

67. Lysophospholipase L1 (2-acylglycerophosphoethanolamine, n-C18:0) (periplasm), EC 3.1.1.5
   H2O + H+ + L-2-Lysophosphatidylethanolamine → Glycerophosphoethanolamine + ocdca  (cytosol)
   Genes: X794_RS00675

68. Lysophospholipase L2 (2-acylglycerophosphotidate, n-C14:1), EC 3.1.1.5
   H2O + 2-tetradec-7-enoyl-sn-glycerol 3-phosphate → 2 H+ + Glycerol-3-phosphate + tetradecenoate  (cytosol)
   Genes: X794_RS00675

69. CDP-diacylglycerol synthetase (n-C14:0), EC 2.7.7.41
   CTP + 1,2-ditetradecanoyl-sn-glycerol 3-phosphate ⇌ PPi + H+ + CDP-1,2-ditetradecanoylglycerol  (cytosol)
   Genes: X794_RS01245